One subsystem of R_gnavus (DriesClose/Validation-PaRMMoSaHN), a genome-scale metabolic model of an organism or community that the file does not name: 33 reactions.

- ATP + CoA + Butyrate => PPi + H+ + AMP + Butyryl-CoA in the cytosol. Butanoate:CoA ligase (AMP-forming) (EC 6.2.1.3), no gene assigned. KEGG R01176; MetaNetX MNXR106852.
- ATP + CoA + Palmitate => PPi + H+ + AMP + Palmitoyl-CoA in the cytosol. Palmitate:CoA ligase (AMP-forming) (EC 6.2.1.3), no gene assigned. KEGG R01280; MetaNetX MNXR99153.
- ATP + CoA + fa1 => PPi + AMP + fa1coa in the cytosol. FACOAL140(ISO) (EC 6.2.1.3), no gene assigned.
- ATP + CoA + fa4 => PPi + AMP + fa4coa in the cytosol. FACOAL150(anteiso) (EC 6.2.1.3), no gene assigned.
- ATP + CoA + fa3 => PPi + AMP + fa3coa in the cytosol. FACOAL150(ISO) (EC 6.2.1.3), no gene assigned.
- ATP + CoA + fa6 => PPi + AMP + fa6coa in the cytosol. FACOAL160(ISO) (EC 6.2.1.3), no gene assigned.
- ATP + CoA + fa12 => PPi + AMP + fa12coa in the cytosol. FACOAL170(anteiso) (EC 6.2.1.3), no gene assigned.
- ATP + CoA + fa11 => PPi + AMP + fa11coa in the cytosol. FACOAL170(ISO) (EC 6.2.1.3), no gene assigned.
- ATP + CoA + Myristic acid => PPi + H+ + AMP + Myristoyl-CoA in the cytosol. acyl-coenzyme A ligase (EC 6.2.1.3), no gene assigned.
- ATP [cytosol] + CoA [cytosol] + H+ [extracellular space] + Decanoate [extracellular space] => PPi [cytosol] + 2 H+ [cytosol] + AMP [cytosol] + Decanoyl-CoA [cytosol]. fatty-acid-CoA ligase (decanoate transport via vectoral Co-A coupling) (EC 6.2.1.3), no gene assigned.
- ATP [cytosol] + CoA [cytosol] + H+ [extracellular space] + ddca [extracellular space] => PPi [cytosol] + 2 H+ [cytosol] + AMP [cytosol] + Lauroyl-CoA [cytosol]. fatty-acid-CoA ligase (dodecanoate transport via vectoral Co-A coupling) (EC 6.2.1.3), no gene assigned.
- ATP [cytosol] + CoA [cytosol] + H+ [extracellular space] + Myristic acid [extracellular space] => PPi [cytosol] + 2 H+ [cytosol] + AMP [cytosol] + Myristoyl-CoA [cytosol]. fatty-acid-CoA ligase (tetradecanoate transport via vectoral Co-A coupling) (EC 6.2.1.3), no gene assigned.
- ATP [cytosol] + CoA [cytosol] + H+ [extracellular space] + tetradecenoate [extracellular space] => PPi [cytosol] + H+ [cytosol] + AMP [cytosol] + Tetradecenoyl-CoA [cytosol]. fatty-acid-CoA ligase (tetradecenoate transport via vectoral Co-A coupling) (EC 6.2.1.3), no gene assigned.
- ATP [cytosol] + CoA [cytosol] + H+ [extracellular space] + Palmitate [extracellular space] => PPi [cytosol] + 2 H+ [cytosol] + AMP [cytosol] + Palmitoyl-CoA [cytosol]. fatty-acid-CoA ligase (hexadecanoate transport via vectoral Co-A coupling) (EC 6.2.1.3), no gene assigned.
- ATP [cytosol] + CoA [cytosol] + H+ [extracellular space] + hexadecenoate [extracellular space] => PPi [cytosol] + H+ [cytosol] + AMP [cytosol] + Hexadecenoyl-CoA [cytosol]. fatty-acid-CoA ligase (hexadecenoate transport via vectoral Co-A coupling) (EC 6.2.1.3), no gene assigned.
- ATP [cytosol] + CoA [cytosol] + H+ [extracellular space] + ocdca [extracellular space] => PPi [cytosol] + 2 H+ [cytosol] + AMP [cytosol] + strcoa [cytosol]. fatty-acid-CoA ligase (octadecanoate transport via vectoral Co-A coupling) (EC 6.2.1.3), no gene assigned.
- ATP [cytosol] + CoA [cytosol] + H+ [extracellular space] + octadecenoate [extracellular space] => PPi [cytosol] + H+ [cytosol] + AMP [cytosol] + Octadecenoyl-CoA [cytosol]. fatty-acid-CoA ligase (octadecenoate transport via vectoral Co-A coupling) (EC 6.2.1.3), no gene assigned.
- ATP [cytosol] + CoA [cytosol] + H+ [extracellular space] + Hexanoate [extracellular space] => PPi [cytosol] + 2 H+ [cytosol] + AMP [cytosol] + Hexanoyl-CoA [cytosol]. fatty-acid-CoA ligase (hexanoate transport via vectoral Co-A coupling) (EC 6.2.1.3), no gene assigned.
- ATP [cytosol] + CoA [cytosol] + H+ [extracellular space] + octanoate [extracellular space] => PPi [cytosol] + 2 H+ [cytosol] + AMP [cytosol] + Octanoyl-CoA [cytosol]. fatty-acid-CoA ligase (octanoate transport via vectoral Co-A coupling) (EC 6.2.1.3), no gene assigned.
- ATP + CoA + octanoate => PPi + H+ + AMP + Octanoyl-CoA in the cytosol. octanoyl-CoA ligase (EC 6.2.1.3), no gene assigned. MetaNetX MNXR99205.
- ATP + CoA + octadecynoate => PPi + AMP + Octadecynoyl-CoA in the cytosol. fatty-acid--CoA ligase (octadecynoate) (EC 6.2.1.3), no gene assigned.
- ATP + CoA + ocdca => PPi + H+ + AMP + strcoa in the cytosol. acyl-coenzyme A ligase (EC 6.2.1.3), no gene assigned. MetaNetX MNXR99164.
- ATP + CoA + ddca => PPi + H+ + AMP + Lauroyl-CoA in the cytosol. acyl-coenzyme A ligase (EC 6.2.1.3), no gene assigned. MetaNetX MNXR120051.
- ATP + CoA + Decanoate => PPi + H+ + AMP + Decanoyl-CoA in the cytosol. fatty-acid--CoA ligase (decanoate), peroxisomal (EC 6.2.1.3), no gene assigned. MetaNetX MNXR118203.
- ATP + CoA + Fatty acid (Iso-C16:1) <=> PPi + H+ + AMP + Iso-C16:1 CoA in the cytosol. fatty-acid--CoA ligase (Iso-C16:1) (EC 6.2.1.3), no gene assigned.
- ATP + CoA + Fatty acid (Anteiso-C17:1) <=> PPi + H+ + AMP + Anteiso-C17:1 CoA in the cytosol. fatty-acid--CoA ligase (anteiso-C17:1) (EC 6.2.1.3), no gene assigned.
- ATP + CoA + Fatty acid (Iso-C17:1) <=> PPi + H+ + AMP + Iso-C17:1 CoA in the cytosol. fatty-acid--CoA ligase (Iso-C17:1) (EC 6.2.1.3), no gene assigned.
- ATP + CoA + fa1 => PPi + AMP + Iso-C14:0 CoA in the cytosol. fatty-acid--CoA ligase (Iso-C14:0) (EC 6.2.1.3), no gene assigned.
- ATP + CoA + fa4 => PPi + AMP + Anteiso-C15:0 CoA in the cytosol. fatty-acid--CoA ligase (anteiso-C15:0) (EC 6.2.1.3), no gene assigned.
- ATP + CoA + fa3 => PPi + AMP + Iso-C15:0 CoA in the cytosol. fatty-acid--CoA ligase (Iso-C15:0) (EC 6.2.1.3), no gene assigned.
- ATP + CoA + fa6 => PPi + AMP + Iso-C16:0 CoA in the cytosol. fatty-acid--CoA ligase (Iso-C16:0) (EC 6.2.1.3), no gene assigned.
- ATP + CoA + fa11 => PPi + AMP + Iso-C17:0 CoA in the cytosol. fatty-acid--CoA ligase (Iso-C17:0) (EC 6.2.1.3), no gene assigned.
- ATP + CoA + Oleate => PPi + H+ + AMP + cis-octadec-9-enoyl-coa in the cytosol. acyl coa transferase (c18:1(c9)) (EC 6.2.1.3), no gene assigned. MetaNetX MNXR122919.

Subsystem: fatty acid salvage